AGORA2 Bacillus cereus 03BB102: Transport, extracellular (part 1 of 2)
Organism: Bacillus cereus 03BB102
207 reactions and 237 genes.

reaction | equation | compartment | EC | gene rule | PMID
2HYOXPLACt2r: 2-Hydroxyphenylacetate transport in via proton symport reversible | 2-Hydroxyphenylacetate [extracellular space] + proton [extracellular space] <=> 2-Hydroxyphenylacetate [cytosol] + proton [cytosol] | several | - | - | -
2OBUTt2r: 2-Oxobutanoate transport via proton symport, reversible | 2-Oxobutanoate [extracellular space] + proton [extracellular space] <=> 2-Oxobutanoate [cytosol] + proton [cytosol] | several | - | - | -
33HPHACt2r: 3-Hydroxyphenylacetate transport in via proton symport reversible | 3-Hydroxyphenylacetate [extracellular space] + proton [extracellular space] <=> 3-Hydroxyphenylacetate [cytosol] + proton [cytosol] | several | - | - | -
34DHPHAt2r: (3,4-dihydroxyphenyl)acetate transport in via proton symport reversible | (3,4-dihydroxyphenyl)acetate [extracellular space] + proton [extracellular space] <=> (3,4-dihydroxyphenyl)acetate [cytosol] + proton [cytosol] | several | - | - | -
5ASAp: 5-aminosalicylic acid permease | 5-Aminosalicylic Acid (Mesalamine) [extracellular space] <=> 5-Aminosalicylic Acid (Mesalamine) [cytosol] | several | - | - | -
5FURAt: 5-Fluorouracil transport via Faciliated Diffusion | 5-Fluorouracil [extracellular space] <=> 5-Fluorouracil [cytosol] | several | - | 572264.4.4501.peg | -
5MTAte: Transport of 5-S-Methyl-5-Thioadenosine | 5-Methylthioadenosine [extracellular space] <=> 5-Methylthioadenosine [cytosol] | several | - | - | -
ABUTt2r: Transport of 4-Aminobutyrate  via Proton Symport, Reversible | 4-Aminobutanoate [extracellular space] + proton [extracellular space] <=> 4-Aminobutanoate [cytosol] + proton [cytosol] | several | - | AS54_RS19770 | -
AC5ASAp: N-Acetyl-5-Aminosalicylic Acid permease | N-Acetyl-5-Aminosalicylic Acid [cytosol] <=> N-Acetyl-5-Aminosalicylic Acid [extracellular space] | several | - | - | -
ACACt2: Acetoacetate Transport via Proton Symport | Acetoacetate [extracellular space] + proton [extracellular space] <=> Acetoacetate [cytosol] + proton [cytosol] | several | - | AS54_RS17745 | -
ACALDt: Acetaldehyde Reversible Transport | Acetaldehyde [extracellular space] <=> Acetaldehyde [cytosol] | several | - | - | -
ACGApts: N-Acetyl-D-glucosamine transport via PEP:Pyr PTS | N-acetyl-D-glucosamine [extracellular space] + Phosphoenolpyruvate [cytosol] => N-acetyl-D-glucosamine 6-phosphate(2-) [cytosol] + Pyruvate [cytosol] | several | 2.7.1.69 | unknown gene and AS54_RS21455 and (AS54_RS03685 or AS54_RS21465) and (AS54_RS21465 or AS54_RS03685) | -
PYRt2r: Transport of Pyruvate Reversible via Proton Symport | proton [extracellular space] + Pyruvate [extracellular space] <=> proton [cytosol] + Pyruvate [cytosol] | several | - | - | -
ACISNZDp: N-Acetylisoniazid permease | N-Acetylisoniazid [cytosol] <=> N-Acetylisoniazid [extracellular space] | several | - | - | -
ACTNdiff: R acetoin diffusion | (R)-Acetoin [extracellular space] <=> (R)-Acetoin [cytosol] | several | - | - | -
ACtr: acetate transporter | Acetate [extracellular space] <=> Acetate [cytosol] | several | - | - | -
ADNCNT3tc: Adenosine Transport Cnt3 | Adenosine [extracellular space] + proton [extracellular space] <=> Adenosine [cytosol] + proton [cytosol] | several | - | AS54_RS27425 | -
ADOCBLabc: Adenosylcobalamin transport via ABC system | Adenosylcobalamin [extracellular space] + ATP [cytosol] + Water [cytosol] => Adenosylcobalamin [cytosol] + ADP [cytosol] + proton [cytosol] + hydrogenphosphate [cytosol] | several | - | 572264.4.4374_54.peg or 572264.4.4376_55.peg | -
AKGt2r: 2-oxoglutarate reversible transport via symport | 2-Oxoglutarate [extracellular space] + proton [extracellular space] <=> 2-Oxoglutarate [cytosol] + proton [cytosol] | several | - | AS54_RS13855 or WP_000991768.1 | -
ALAASPabc: L-alanyl-L-aspartate transport via ABC system | L-alanyl-L-aspartate [extracellular space] + ATP [cytosol] + Water [cytosol] => ADP [cytosol] + L-alanyl-L-aspartate [cytosol] + proton [cytosol] + hydrogenphosphate [cytosol] | several | - | (AS54_RS02485 or AS54_RS07185 or AS54_RS05835 or AS54_RS02270) or (AS54_RS05825 or AS54_RS12680 or AS54_RS07175 or AS54_RS13225 or AS54_RS02475 or AS54_RS02260 or AS54_RS05360) or (AS54_RS02265 or AS54_RS02480 or AS54_RS07180 or AS54_RS04560 or AS54_RS05830) or (AS54_RS05535 or AS54_RS10620 or AS54_RS19115 or AS54_RS10135 or AS54_RS07165 or AS54_RS07195 or AS54_RS02310 or AS54_RS19120 or AS54_RS02275 or AS54_RS15450 or AS54_RS02305 or AS54_RS02465 or AS54_RS19110 or AS54_RS11495 or AS54_RS04540 or AS54_RS05815) | -
ALAGLNabc: L-alanyl-L-glutamine transport via ABC system | L-alanyl-L-glutamine [extracellular space] + ATP [cytosol] + Water [cytosol] => ADP [cytosol] + L-alanyl-L-glutamine [cytosol] + proton [cytosol] + hydrogenphosphate [cytosol] | several | - | (AS54_RS02485 or AS54_RS07185 or AS54_RS05835 or AS54_RS02270) or (AS54_RS05825 or AS54_RS12680 or AS54_RS02475 or AS54_RS07175 or AS54_RS13225 or AS54_RS05360 or AS54_RS02260) or (AS54_RS02480 or AS54_RS02265 or AS54_RS07180 or AS54_RS04560 or AS54_RS05830) or (AS54_RS02465 or AS54_RS19110 or AS54_RS11495 or AS54_RS04540 or AS54_RS05815 or AS54_RS02305 or AS54_RS07195 or AS54_RS02310 or AS54_RS19120 or AS54_RS02275 or AS54_RS15450 or AS54_RS05535 or AS54_RS19115 or AS54_RS10620 or AS54_RS10135 or AS54_RS07165) | -
ALAGLUabc: L-alanyl-L-glutamate transport via ABC system | L-alanyl-L-glutamate [extracellular space] + ATP [cytosol] + Water [cytosol] => ADP [cytosol] + L-alanyl-L-glutamate [cytosol] + proton [cytosol] + hydrogenphosphate [cytosol] | several | - | (AS54_RS07185 or AS54_RS02270 or AS54_RS05835 or AS54_RS02485) or (AS54_RS07175 or AS54_RS13225 or AS54_RS02475 or AS54_RS02260 or AS54_RS05360 or AS54_RS05825 or AS54_RS12680) or (AS54_RS07180 or AS54_RS04560 or AS54_RS02265 or AS54_RS02480 or AS54_RS05830) or (AS54_RS07195 or AS54_RS02310 or AS54_RS02275 or AS54_RS19120 or AS54_RS15450 or AS54_RS05535 or AS54_RS10135 or AS54_RS19115 or AS54_RS10620 or AS54_RS07165 or AS54_RS19110 or AS54_RS02465 or AS54_RS11495 or AS54_RS05815 or AS54_RS04540 or AS54_RS02305) | -
ALAGLYabc: L-alanylglycine transport via ABC system | L-alanylglycine [extracellular space] + ATP [cytosol] + Water [cytosol] => ADP [cytosol] + L-alanylglycine [cytosol] + proton [cytosol] + hydrogenphosphate [cytosol] | several | - | (AS54_RS02485 or AS54_RS02270 or AS54_RS05835 or AS54_RS07185) or (AS54_RS05825 or AS54_RS12680 or AS54_RS05360 or AS54_RS02260 or AS54_RS02475 or AS54_RS13225 or AS54_RS07175) or (AS54_RS05830 or AS54_RS02265 or AS54_RS02480 or AS54_RS07180 or AS54_RS04560) or (AS54_RS02305 or AS54_RS11495 or AS54_RS19110 or AS54_RS02465 or AS54_RS05815 or AS54_RS04540 or AS54_RS05535 or AS54_RS07165 or AS54_RS10135 or AS54_RS19115 or AS54_RS10620 or AS54_RS02310 or AS54_RS07195 or AS54_RS15450 or AS54_RS02275 or AS54_RS19120) | -
ALAHISabc: L-alanyl-L-histidine transport via ABC system | L-alanyl-L-histidine [extracellular space] + ATP [cytosol] + Water [cytosol] => ADP [cytosol] + L-alanyl-L-histidine [cytosol] + proton [cytosol] + hydrogenphosphate [cytosol] | several | - | (AS54_RS02485 or AS54_RS07185 or AS54_RS02270 or AS54_RS05835) or (AS54_RS12680 or AS54_RS05825 or AS54_RS05360 or AS54_RS02260 or AS54_RS02475 or AS54_RS13225 or AS54_RS07175) or (AS54_RS05830 or AS54_RS02480 or AS54_RS02265 or AS54_RS04560 or AS54_RS07180) or (AS54_RS02305 or AS54_RS11495 or AS54_RS19110 or AS54_RS02465 or AS54_RS05815 or AS54_RS04540 or AS54_RS05535 or AS54_RS07165 or AS54_RS10135 or AS54_RS19115 or AS54_RS10620 or AS54_RS02310 or AS54_RS07195 or AS54_RS15450 or AS54_RS02275 or AS54_RS19120) | -
ALALEUabc: L-alanyl-L-leucine transport via ABC system | L-alanyl-L-leucine [extracellular space] + ATP [cytosol] + Water [cytosol] => ADP [cytosol] + L-alanyl-L-leucine [cytosol] + proton [cytosol] + hydrogenphosphate [cytosol] | several | - | (AS54_RS02485 or AS54_RS05835 or AS54_RS02270 or AS54_RS07185) or (AS54_RS02260 or AS54_RS05360 or AS54_RS13225 or AS54_RS07175 or AS54_RS02475 or AS54_RS12680 or AS54_RS05825) or (AS54_RS02480 or AS54_RS02265 or AS54_RS07180 or AS54_RS04560 or AS54_RS05830) or (AS54_RS05815 or AS54_RS04540 or AS54_RS19110 or AS54_RS02465 or AS54_RS11495 or AS54_RS02305 or AS54_RS02275 or AS54_RS19120 or AS54_RS15450 or AS54_RS07195 or AS54_RS02310 or AS54_RS10135 or AS54_RS10620 or AS54_RS19115 or AS54_RS07165 or AS54_RS05535) | -
ALATHRabc: L-alanyl-L-threonine transport via ABC system | L-alanyl-L-threonine [extracellular space] + ATP [cytosol] + Water [cytosol] => ADP [cytosol] + L-alanyl-L-threonine [cytosol] + proton [cytosol] + hydrogenphosphate [cytosol] | several | - | (AS54_RS05835 or AS54_RS02270 or AS54_RS07185 or AS54_RS02485) or (AS54_RS05360 or AS54_RS02260 or AS54_RS02475 or AS54_RS13225 or AS54_RS07175 or AS54_RS12680 or AS54_RS05825) or (AS54_RS05830 or AS54_RS07180 or AS54_RS04560 or AS54_RS02480 or AS54_RS02265) or (AS54_RS05535 or AS54_RS10620 or AS54_RS19115 or AS54_RS10135 or AS54_RS07165 or AS54_RS07195 or AS54_RS02310 or AS54_RS19120 or AS54_RS02275 or AS54_RS15450 or AS54_RS02305 or AS54_RS02465 or AS54_RS19110 or AS54_RS11495 or AS54_RS04540 or AS54_RS05815) | -
ALAt4r: Alanine-Sodium symporter | L-alanine [extracellular space] + Sodium [extracellular space] <=> L-alanine [cytosol] + Sodium [cytosol] | several | - | AS54_RS15360 or AS54_RS26575 or AS54_RS26625 or AS54_RS04450 or AS54_RS26630 | -
ARBTpts: arbutin transport via PEP:Pyr PTS | Arbutin [extracellular space] + Phosphoenolpyruvate [cytosol] => Arbutin 6-phosphate [cytosol] + Pyruvate [cytosol] | several | - | unknown genes and AS54_RS21455 and unknown gene | -
ARGabc: L-arginine transport via ABC system | L-arginine [extracellular space] + ATP [cytosol] + Water [cytosol] => ADP [cytosol] + L-arginine [cytosol] + proton [cytosol] + hydrogenphosphate [cytosol] | several | 3.6.3.21 | 572264.4.4155.peg or 572264.4.4156_28.peg or 572264.4.4157_29.peg | -
ARGt2: L arginine transport in via proton symport | L-arginine [extracellular space] + proton [extracellular space] => L-arginine [cytosol] + proton [cytosol] | several | - | AS54_RS04770 or AS54_RS03645 or AS54_RS16135 or AS54_RS04475 | -
ARSENBabc: arsenobetaine transport in via ABC system | Arsenobetaine [extracellular space] + ATP [cytosol] + Water [cytosol] => ADP [cytosol] + Arsenobetaine [cytosol] + proton [cytosol] + hydrogenphosphate [cytosol] | several | - | (AS54_RS12730 or AS54_RS15160) and (AS54_RS15155 or AS54_RS12735) and (AS54_RS15165 or AS54_RS12735) | -
ARSENBt2: arsenobetaine transport in via proton symport | Arsenobetaine [extracellular space] + proton [extracellular space] <=> Arsenobetaine [cytosol] + proton [cytosol] | several | - | AS54_RS27445 or AS54_RS04040 | -
ASNt2r: L-asparagine reversible transport via proton symport | L-asparagine [extracellular space] + proton [extracellular space] <=> L-asparagine [cytosol] + proton [cytosol] | several | - | - | -
ASO3t: arsenite transport via diffusion | arsenite [extracellular space] <=> arsenite [cytosol] | several | - | AS54_RS18505 or AS54_RS25845 or AS54_RS27375 | -
ASO4t: Arsenate transport via permease | arsenate [extracellular space] <=> arsenate [cytosol] | several | - | AS54_RS18505 or AS54_RS25845 or AS54_RS27375 | -
ASPt2r: L-aspartate reversible transport via proton symport | L-aspartate [extracellular space] + proton [extracellular space] <=> L-aspartate [cytosol] + proton [cytosol] | several | - | AS54_RS09980 or AS54_RS08440 | -
BHBtp: Transport of (R)-3-hydroxybutanoate [extraorganism-cytosol](passive) | (R)-3-hydroxybutyrate [extracellular space] <=> (R)-3-hydroxybutyrate [cytosol] | several | - | AS54_RS12450 or AS54_RS15995 | -
BTDt1_RR: R R butanediol transport inout via diffusion reversible | R R 2 3 Butanediol [cytosol] <=> R R 2 3 Butanediol [extracellular space] | several | - | - | -
BTNabc: Biotin transport via ABC system | ATP [cytosol] + Biotin [extracellular space] + Water [cytosol] => ADP [cytosol] + Biotin [cytosol] + proton [cytosol] + hydrogenphosphate [cytosol] | several | - | 572264.4.4923_16.peg | -
BUTSO3abc: butanesulfonate transport via ABC system | ATP [cytosol] + butanesulfonate [extracellular space] + Water [cytosol] => ADP [cytosol] + butanesulfonate [cytosol] + proton [cytosol] + hydrogenphosphate [cytosol] | several | - | AS54_RS15790 and AS54_RS15780 and AS54_RS15785 | -
BUTt2r: Butyrate Transport via Proton Symport, Reversible | Butyrate [extracellular space] + proton [extracellular space] <=> Butyrate [cytosol] + proton [cytosol] | several | - | AS54_RS17745 | -
BZAMt2r: Benzamide transport via proton symport | Benzamide [extracellular space] + proton [extracellular space] <=> Benzamide [cytosol] + proton [cytosol] | several | - | - | -
BZte: beta-glucuronidase reaction product export Benzoate | benzoate [cytosol] => benzoate [extracellular space] | several | - | - | -
CAt4i: Calcium transport via proton antiport, irreversible | calcium(2+) [extracellular space] + proton [cytosol] => calcium(2+) [cytosol] + proton [extracellular space] | several | - | AS54_RS03585 or WP_000482144.1 | -
CD2abc1: cadmium transport out via ABC system | ATP [cytosol] + Cadmium [cytosol] + Water [cytosol] => ADP [cytosol] + Cadmium [extracellular space] + proton [cytosol] + hydrogenphosphate [cytosol] | several | 3.6.3.3, 3.6.3.46 | AS54_RS19810 or AS54_RS03540 | -
CD2t6r: cadmium transport out via antiport, reversible | Cadmium [cytosol] + proton [extracellular space] + potassium [extracellular space] <=> Cadmium [extracellular space] + proton [cytosol] + potassium [cytosol] | several | - | AS54_RS09800 | -
Kt1r: potassium transport via uniport reversible (facilitated diffusion) | potassium [extracellular space] <=> potassium [cytosol] | several | - | - | -
Kt3: potassium proton antiporter irreversible | proton [extracellular space] + potassium [cytosol] => proton [cytosol] + potassium [extracellular space] | several | - | AS54_RS07845 or AS54_RS07800 or AS54_RS21085 | -
HKt: H+/K+ Gastric/Non-Gastric P-ATPase And ABC ATPase | ATP [cytosol] + Water [cytosol] + potassium [extracellular space] => ADP [cytosol] + proton [extracellular space] + potassium [cytosol] + hydrogenphosphate [cytosol] | several | 3.6.3.10, 3.6.3.12 | AS54_RS05075 or AS54_RS05070 or AS54_RS05080 | -
ZN2t4: Zinc transport out via antiport | proton [extracellular space] + potassium [extracellular space] + Zinc [cytosol] <=> proton [cytosol] + potassium [cytosol] + Zinc [extracellular space] | several | - | AS54_RS09800 | -
ZNabc: zinc transport via ABC system | ATP [cytosol] + Water [cytosol] + Zinc [extracellular space] => ADP [cytosol] + proton [cytosol] + hydrogenphosphate [cytosol] + Zinc [cytosol] | several | 3.6.3.5 | AS54_RS11465 and AS54_RS22635 and AS54_RS22630 | -
CELBpts: cellobiose transport via PEPPyr PTS | cellobiose [extracellular space] + Phosphoenolpyruvate [cytosol] => 6-Phospho-beta-D-glucosyl-(1,4)-D-glucose [cytosol] + Pyruvate [cytosol] | several | - | ((AS54_RS27270 or AS54_RS05315 or AS54_RS27305) and (AS54_RS27265 or AS54_RS27300 or AS54_RS05305)) or (AS54_RS05310 or AS54_RS27310 or AS54_RS27275) | -
CGLYabc: L-cysteinylglycine transport via ABC system | ATP [cytosol] + L-cysteinylglycine [extracellular space] + Water [cytosol] => ADP [cytosol] + L-cysteinylglycine [cytosol] + proton [cytosol] + hydrogenphosphate [cytosol] | several | - | (AS54_RS02485 or AS54_RS02270 or AS54_RS05835 or AS54_RS07185) or (AS54_RS05825 or AS54_RS12680 or AS54_RS07175 or AS54_RS13225 or AS54_RS02475 or AS54_RS02260 or AS54_RS05360) or (AS54_RS02480 or AS54_RS02265 or AS54_RS04560 or AS54_RS07180 or AS54_RS05830) or (AS54_RS05535 or AS54_RS07165 or AS54_RS19115 or AS54_RS10620 or AS54_RS10135 or AS54_RS02310 or AS54_RS07195 or AS54_RS15450 or AS54_RS19120 or AS54_RS02275 or AS54_RS02305 or AS54_RS11495 or AS54_RS02465 or AS54_RS19110 or AS54_RS04540 or AS54_RS05815) | -
CHLt2r: choline transport via proton symport, reversible | Choline [extracellular space] + proton [extracellular space] <=> Choline [cytosol] + proton [cytosol] | several | - | AS54_RS00925 | -
CITt2: citrate transport in via proton symport | Citrate [extracellular space] + proton [extracellular space] => Citrate [cytosol] + proton [cytosol] | several | - | - | -
CO2t: CO2 Transporter via Diffusion | Carbon dioxide [extracellular space] <=> Carbon dioxide [cytosol] | several | - | - | -
COBALTt5: cobalt transport in/out via permease (no H+) | Co2+ [cytosol] <=> Co2+ [extracellular space] | several | - | AS54_RS21650 or AS54_RS11540 or AS54_RS16785 or WP_002003436.1 | -
CTBTabc: Crotono-betaine ABC transport | ATP [cytosol] + crotonobetaine [extracellular space] + Water [cytosol] => ADP [cytosol] + crotonobetaine [cytosol] + proton [cytosol] + hydrogenphosphate [cytosol] | several | - | (AS54_RS12735 or AS54_RS15165) and (AS54_RS15155 or AS54_RS12735) and (AS54_RS15160 or AS54_RS12730) | -
CYSt2r: L-cysteine reversible transport via proton symport | L-cysteine [extracellular space] + proton [extracellular space] <=> L-cysteine [cytosol] + proton [cytosol] | several | - | - | -
CYTDt2r: Cytidine Transport in via Proton Symport, Reversible | Cytidine [extracellular space] + proton [extracellular space] <=> Cytidine [cytosol] + proton [cytosol] | several | - | AS54_RS27425 | -
DADNt2r: deoxyadenosine transport in via proton symport reversible | 2-deoxyadenosine [extracellular space] + proton [extracellular space] <=> 2-deoxyadenosine [cytosol] + proton [cytosol] | several | - | AS54_RS27425 and unknown gene | -
DCYTt2r: deoxycytidine transport in via proton symport reversible | Deoxycytidine [extracellular space] + proton [extracellular space] <=> Deoxycytidine [cytosol] + proton [cytosol] | several | - | AS54_RS27425 | -
DDCAt: Fatty acid (dodecanoate) transport via facilitated irreversible diffusion | laurate [extracellular space] <=> laurate [cytosol] | several | - | - | -
DEXTRINabc: Dextrin uptake via ABC transporter | ATP [cytosol] + Dextrin [extracellular space] + Water [cytosol] => ADP [cytosol] + Dextrin [cytosol] + proton [cytosol] + hydrogenphosphate [cytosol] | several | - | - | -
DFDCYTDabc: Gemcitabine (2,2-difluorodeoxycytidine) Purine nucleoside ABC transporter | ATP [cytosol] + Gemcitabine [extracellular space] + Water [cytosol] => ADP [cytosol] + Gemcitabine [cytosol] + proton [cytosol] + hydrogenphosphate [cytosol] | several | - | - | -
DFDURIte: 2,2-Difluorodeoxyuridine export | 2,2-Difluorodeoxyuridine [cytosol] => 2,2-Difluorodeoxyuridine [extracellular space] | several | - | - | -
DGSNt2: deoxyguanosine transport in via proton symport | Deoxyguanosine [extracellular space] + proton [extracellular space] => Deoxyguanosine [cytosol] + proton [cytosol] | several | - | AS54_RS27425 | -
DINSt2: deoxyinosine transport in via proton symport | Deoxyinosine [extracellular space] + proton [extracellular space] => Deoxyinosine [cytosol] + proton [cytosol] | several | - | AS54_RS27425 | -
DRIBabc: Deoxyribose transport via ABC system | ATP [cytosol] + 2-deoxy-D-ribose [extracellular space] + Water [cytosol] => ADP [cytosol] + 2-deoxy-D-ribose [cytosol] + proton [cytosol] + hydrogenphosphate [cytosol] | several | - | AS54_RS04590 and AS54_RS04600 and AS54_RS04605 and AS54_RS04595 | -
DURIt2: deoxyuridine transport in via proton symport | Deoxyuridine [extracellular space] + proton [extracellular space] => Deoxyuridine [cytosol] + proton [cytosol] | several | - | AS54_RS27425 | -
D_LACt2: D-Lactate Transport via Proton Symport | proton [extracellular space] + D-lactate [extracellular space] <=> proton [cytosol] + D-lactate [cytosol] | several | - | - | -
ETHSO3abc: ethanesulfonate transport via ABC system | ATP [cytosol] + ethanesulfonate [extracellular space] + Water [cytosol] => ADP [cytosol] + ethanesulfonate [cytosol] + proton [cytosol] + hydrogenphosphate [cytosol] | several | - | AS54_RS15790 and AS54_RS15785 and AS54_RS15780 | -
ETOHt2r: ethanol reversible transport via proton symport | Ethanol [extracellular space] + proton [extracellular space] <=> Ethanol [cytosol] + proton [cytosol] | several | - | - | -
FCSNt: 5-fluorocytosine transport via Faciliated Diffusion | 5-Fluorocytosine [extracellular space] <=> 5-Fluorocytosine [cytosol] | several | - | 572264.4.4501.peg | -
FE2abc: iron (II) transport via ABC system | ATP [cytosol] + Fe2+ [extracellular space] + Water [cytosol] => ADP [cytosol] + Fe2+ [cytosol] + proton [cytosol] + hydrogenphosphate [cytosol] | several | - | AS54_RS04820 or AS54_RS04815 or AS54_RS25340 | -
FE3abc: iron (III) transport via ABC system | ATP [cytosol] + Fe3+ [extracellular space] + Water [cytosol] => ADP [cytosol] + Fe3+ [cytosol] + proton [cytosol] + hydrogenphosphate [cytosol] | several | 3.6.3.30 | - | -
FECRMabc: Ferrichrome transport via ABC module | ATP [cytosol] + Ferrichrome [extracellular space] + Water [cytosol] => ADP [cytosol] + Ferrichrome [cytosol] + proton [cytosol] + hydrogenphosphate [cytosol] | several | - | unknown gene and (AS54_RS28205 or AS54_RS03215 or AS54_RS18525) and unknown genes | -
FEDCabc: iron (III) dicitrate transport via ABC system | ATP [cytosol] + 2 Citrate [extracellular space] + Fe3+ [extracellular space] + Water [cytosol] => ADP [cytosol] + 2 Citrate [cytosol] + Fe3+ [cytosol] + proton [cytosol] + hydrogenphosphate [cytosol] | several | - | AS54_RS12615 or AS54_RS18520 | -
FOLABCCte: Folate Transport by ABCa11 | ATP [cytosol] + Folate [cytosol] + Water [cytosol] => ADP [cytosol] + Folate [extracellular space] + proton [cytosol] + hydrogenphosphate [cytosol] | several | - | 572264.4.136_27.peg | -
FORt2r: formate transport in via proton symport | Formate [extracellular space] + proton [extracellular space] <=> Formate [cytosol] + proton [cytosol] | several | - | AS54_RS19785 or AS54_RS19030 | -
FRUpts: D-fructose transport via PEP:Pyr PTS | D-Fructose [extracellular space] + Phosphoenolpyruvate [cytosol] => D-Fructose 1-phosphate [cytosol] + Pyruvate [cytosol] | several | - | AS54_RS19735 and AS54_RS19735 and AS54_RS21455 and AS54_RS19735 and unknown gene | -
FRUt1r: Transport of D-Fructose via Uniport | D-Fructose [extracellular space] <=> D-Fructose [cytosol] | several | - | - | -
GALTpts: Galactitol transport via PEP:Pyr PTS | galactitol [extracellular space] + Phosphoenolpyruvate [cytosol] => Galactitol 1-phosphate [cytosol] + Pyruvate [cytosol] | several | - | unknown genes and AS54_RS21455 | -
GAMpts: D-glucosamine transport via PEP:Pyr PTS | D-Glucosamine [extracellular space] + Phosphoenolpyruvate [cytosol] => D-Glucosamine 6-phosphate [cytosol] + Pyruvate [cytosol] | several | - | unknown gene and AS54_RS21455 | -
GBBTNabc: gbbtn[c] ABC transport | ATP [cytosol] + gamma-butyrobetaine [extracellular space] + Water [cytosol] => ADP [cytosol] + gamma-butyrobetaine [cytosol] + proton [cytosol] + hydrogenphosphate [cytosol] | several | - | (AS54_RS12735 or AS54_RS15165) and (AS54_RS15160 or AS54_RS12730) and (AS54_RS15155 or AS54_RS12735) | -
GCALDt: Glycoaldehydye reversible transport | glycolaldehyde [extracellular space] <=> glycolaldehyde [cytosol] | several | - | - | -
GLCNt2r: D-gluconate transport via proton symport, reversible | D-gluconate [extracellular space] + proton [extracellular space] <=> D-gluconate [cytosol] + proton [cytosol] | several | - | AS54_RS02155 | -
GLCabc: D-glucose transport via ABC system | ATP [cytosol] + D-glucose [extracellular space] + Water [cytosol] => ADP [cytosol] + D-glucose [cytosol] + proton [cytosol] + hydrogenphosphate [cytosol] | several | 3.6.3.17 | - | -
GLCpts: D-glucose transport via PEP:Pyr PTS | D-glucose [extracellular space] + Phosphoenolpyruvate [cytosol] => D-Glucose 6-phosphate [cytosol] + Pyruvate [cytosol] | several | - | unknown genes and AS54_RS27895) or (AS54_RS21455 and unknown genes and AS54_RS27895 and unknown gene) or (AS54_RS03340 and AS54_RS03340) | -
GLCt2: D-glucose transport in via proton symport | D-glucose [extracellular space] + proton [extracellular space] => D-glucose [cytosol] + proton [cytosol] | several | - | AS54_RS17395 | -
GLUt2r: L-glutamate transport via proton symport, reversible | L-glutamate [extracellular space] + proton [extracellular space] <=> L-glutamate [cytosol] + proton [cytosol] | several | - | AS54_RS08205 or (AS54_RS08440 or AS54_RS09980) | -
GLYASNabc: Glycyl-L-asparagine transport via ABC system | ATP [cytosol] + Glycyl-L-asparagine [extracellular space] + Water [cytosol] => ADP [cytosol] + Glycyl-L-asparagine [cytosol] + proton [cytosol] + hydrogenphosphate [cytosol] | several | - | (AS54_RS02485 or AS54_RS05835 or AS54_RS02270 or AS54_RS07185) or (AS54_RS05825 or AS54_RS12680 or AS54_RS05360 or AS54_RS02260 or AS54_RS02475 or AS54_RS13225 or AS54_RS07175) or (AS54_RS02480 or AS54_RS02265 or AS54_RS04560 or AS54_RS07180 or AS54_RS05830) or (AS54_RS05535 or AS54_RS19115 or AS54_RS10620 or AS54_RS10135 or AS54_RS07165 or AS54_RS07195 or AS54_RS02310 or AS54_RS19120 or AS54_RS02275 or AS54_RS15450 or AS54_RS02305 or AS54_RS02465 or AS54_RS19110 or AS54_RS11495 or AS54_RS05815 or AS54_RS04540) | -
GLYASPabc: Glycyl-L-aspartate transport via ABC system | ATP [cytosol] + Glycyl-L-aspartate [extracellular space] + Water [cytosol] => ADP [cytosol] + Glycyl-L-aspartate [cytosol] + proton [cytosol] + hydrogenphosphate [cytosol] | several | - | (AS54_RS07185 or AS54_RS02270 or AS54_RS05835 or AS54_RS02485) or (AS54_RS02260 or AS54_RS05360 or AS54_RS07175 or AS54_RS13225 or AS54_RS02475 or AS54_RS12680 or AS54_RS05825) or (AS54_RS02265 or AS54_RS02480 or AS54_RS07180 or AS54_RS04560 or AS54_RS05830) or (AS54_RS02305 or AS54_RS04540 or AS54_RS05815 or AS54_RS11495 or AS54_RS19110 or AS54_RS02465 or AS54_RS07165 or AS54_RS10135 or AS54_RS10620 or AS54_RS19115 or AS54_RS05535 or AS54_RS15450 or AS54_RS02275 or AS54_RS19120 or AS54_RS02310 or AS54_RS07195) | -
GLYBabc: Glycine betaine transport via ABC system | ATP [cytosol] + glycine betaine [extracellular space] + Water [cytosol] => ADP [cytosol] + glycine betaine [cytosol] + proton [cytosol] + hydrogenphosphate [cytosol] | several | - | ((AS54_RS12735 or AS54_RS15155) and (AS54_RS15160 or AS54_RS12730) and (AS54_RS15165 or AS54_RS12735)) or (AS54_RS12730 or AS54_RS15160) | -
GLYBt2r: Glycine betaine transport via proton symport, reversible | glycine betaine [extracellular space] + proton [extracellular space] <=> glycine betaine [cytosol] + proton [cytosol] | several | - | AS54_RS27445 or AS54_RS04040 | -
GLYC3Pti: glycerol-3-phosphate transport in via proton symport irreversible | Glycerol 3-phosphate [extracellular space] + proton [extracellular space] => Glycerol 3-phosphate [cytosol] + proton [cytosol] | several | - | WP_000466369.1 or AS54_RS04565 | -
GLYCYSabc: Gly-Cys ABC transporter | ATP [cytosol] + Gly-Cys [extracellular space] + Water [cytosol] => ADP [cytosol] + Gly-Cys [cytosol] + proton [cytosol] + hydrogenphosphate [cytosol] | several | - | (AS54_RS02485 or AS54_RS02270 or AS54_RS05835 or AS54_RS07185) or (AS54_RS13225 or AS54_RS07175 or AS54_RS02475 or AS54_RS02260 or AS54_RS05360 or AS54_RS12680 or AS54_RS05825) or (AS54_RS04560 or AS54_RS07180 or AS54_RS02265 or AS54_RS02480 or AS54_RS05830) or (AS54_RS07195 or AS54_RS02310 or AS54_RS19120 or AS54_RS02275 or AS54_RS15450 or AS54_RS05535 or AS54_RS19115 or AS54_RS10620 or AS54_RS10135 or AS54_RS07165 or AS54_RS02465 or AS54_RS19110 or AS54_RS11495 or AS54_RS05815 or AS54_RS04540 or AS54_RS02305) | -
GLYCt: Glycerol Transport via Channel | Glycerol [cytosol] <=> Glycerol [extracellular space] | several | - | AS54_RS06360 | -
GLYGLNabc: Glycyl-L-glutamine transport via ABC system | ATP [cytosol] + Glycyl-L-glutamine [extracellular space] + Water [cytosol] => ADP [cytosol] + Glycyl-L-glutamine [cytosol] + proton [cytosol] + hydrogenphosphate [cytosol] | several | - | (AS54_RS05835 or AS54_RS02270 or AS54_RS07185 or AS54_RS02485) or (AS54_RS13225 or AS54_RS07175 or AS54_RS02475 or AS54_RS02260 or AS54_RS05360 or AS54_RS05825 or AS54_RS12680) or (AS54_RS07180 or AS54_RS04560 or AS54_RS02480 or AS54_RS02265 or AS54_RS05830) or (AS54_RS07195 or AS54_RS02310 or AS54_RS02275 or AS54_RS19120 or AS54_RS15450 or AS54_RS05535 or AS54_RS10135 or AS54_RS19115 or AS54_RS10620 or AS54_RS07165 or AS54_RS19110 or AS54_RS02465 or AS54_RS11495 or AS54_RS04540 or AS54_RS05815 or AS54_RS02305) | -
GLYGLUabc: Glycyl-L-glutamate transport via ABC system | ATP [cytosol] + Glycyl-L-glutamate [extracellular space] + Water [cytosol] => ADP [cytosol] + Glycyl-L-glutamate [cytosol] + proton [cytosol] + hydrogenphosphate [cytosol] | several | - | (AS54_RS07185 or AS54_RS05835 or AS54_RS02270 or AS54_RS02485) or (AS54_RS05825 or AS54_RS12680 or AS54_RS07175 or AS54_RS13225 or AS54_RS02475 or AS54_RS02260 or AS54_RS05360) or (AS54_RS05830 or AS54_RS02480 or AS54_RS02265 or AS54_RS04560 or AS54_RS07180) or (AS54_RS07165 or AS54_RS10135 or AS54_RS10620 or AS54_RS19115 or AS54_RS05535 or AS54_RS15450 or AS54_RS02275 or AS54_RS19120 or AS54_RS02310 or AS54_RS07195 or AS54_RS02305 or AS54_RS05815 or AS54_RS04540 or AS54_RS11495 or AS54_RS19110 or AS54_RS02465) | -